Glycolysis/gluconeogenesis in Lactobacillus plantarum IPLA88
Subsystem of AGORA2 Lactobacillus plantarum IPLA88, a genome-scale metabolic model of Lactobacillus plantarum IPLA88, version 2.01. It holds 34 reactions and 82 genes.
Reactions are grouped by the subsystem they have in other AGORA2 strains.

- Water + Salicin 6-phosphate -> 2-(Hydroxymethyl)phenol + D-Glucose 6-phosphate in the cytoplasm. 6-phospho-beta-glucosidase (EC 3.2.1.86), encoded by L103_RS14220 or L103_RS15435 or L103_RS01225 or L103_RS07400 or WP_003644897.1 or WP_003642890.1 or C7M33_RS05640 [WP_013356042.1] or WP_015380213.1 or L103_RS13315 or L103_RS13320 or WP_016511884.1 or WP_016511801.1 or L103_RS01220 or L103_RS01205 or C7M33_RS02765 [WP_013355848.1] or WP_016511063.1. MetaNetX MNXR68225.
- D-Glucose 6-phosphate <-> beta-D-glucose 6-phosphate in the cytoplasm. alpha-D-Glucose 6-phosphate ketol-isomerase (EC 5.3.1.9), encoded by L103_RS06750 or C7M33_RS01700 [WP_003642759.1]. MetaNetX MNXR69084.
- beta-D-glucose 6-phosphate <-> D-Fructose 6-phosphate in the cytoplasm. beta-D-Glucose 6-phosphate ketol-isomerase (EC 5.3.1.9), encoded by L103_RS06750 or C7M33_RS01700 [WP_003642759.1]. MetaNetX MNXR82946.
- ATP + D-Fructose 6-phosphate -> ADP + D-Fructose 1,6-bisphosphate + proton in the cytoplasm. Phosphofructokinase (EC 2.7.1.11), encoded by 1328309.5.1573_22.peg. MetaNetX MNXR102507.
- D-Fructose 1,6-bisphosphate <-> Dihydroxyacetone phosphate + Glyceraldehyde 3-phosphate in the cytoplasm. Fructose-Bisphosphate Aldolase (EC 4.1.2.13), encoded by 1328309.5.1471_5.peg. Rhea 14732; KEGG R01068; MetaNetX MNXR99459.
- Dihydroxyacetone phosphate <-> Glyceraldehyde 3-phosphate in the cytoplasm. Triose-Phosphate Isomerase (EC 5.3.1.1), encoded by 1328309.5.483_45.peg. KEGG R01015; MetaNetX MNXR104918.
- Glyceraldehyde 3-phosphate + Nicotinamide adenine dinucleotide + hydrogenphosphate <-> 3-Phospho-D-glyceroyl phosphate + proton + Nicotinamide adenine dinucleotide - reduced in the cytoplasm. Glyceraldehyde-3-Phosphate Dehydrogenase (EC 1.2.1.12, 1.2.1.59), encoded by 1328309.5.481_11.peg. Rhea 10303; KEGG R01061; MetaNetX MNXR100040.
- Glyceraldehyde 3-phosphate + Nicotinamide adenine dinucleotide phosphate + hydrogenphosphate <-> 3-Phospho-D-glyceroyl phosphate + proton + Nicotinamide adenine dinucleotide phosphate - reduced in the cytoplasm. D-Glyceraldehyde-3-phosphate:NADP+ oxidoreductase(phosphorylating) (EC 1.2.1.13, 1.2.1.59), encoded by 1328309.5.2873_12.peg. MetaNetX MNXR50925.
- 3-Phospho-D-glycerate + ATP <-> 3-Phospho-D-glyceroyl phosphate + ADP in the cytoplasm. Phosphoglycerate Kinase (EC 2.7.2.3), encoded by 1328309.5.482_30.peg. Rhea 14804; KEGG R01512; MetaNetX MNXR102538.
- D-Glucose 6-phosphate <-> D-Fructose 6-phosphate in the cytoplasm. Glucose-6-Phosphate Isomerase (EC 5.3.1.9), encoded by 1328309.5.1375_27.peg. MetaNetX MNXR102535.
- beta D-Glucose 1-phosphate <-> beta-D-glucose 6-phosphate in the cytoplasm. phosphoglucomutase (EC 5.4.2.2), encoded by WP_003641651.1 or L103_RS01755 or L103_RS05210 or pgmB [WP_003646163.1] or pgmB [WP_003646163.1] or L103_RS05210 or WP_003641651.1 or L103_RS01755. MetaNetX MNXR6562.
- D-Glucose 1-phosphate <-> D-Glucose 6-phosphate in the cytoplasm. Phosphoglucomutase (EC 5.4.2.2, 5.4.2.5, 5.4.2.8), encoded by WP_003646085.1 or L103_RS02230 or L103_RS05210 or pgmB [WP_003646163.1] or WP_003641651.1 or L103_RS01755. KEGG R08639; MetaNetX MNXR102548.
- Water + Salicin 6-phosphate -> 2-(Hydroxymethyl)phenol + beta-D-glucose 6-phosphate in the cytoplasm. Salicin 6 phosphate glucohydrolase (EC 3.2.1.86), encoded by L103_RS01225 or L103_RS14220 or L103_RS15435 or WP_003642890.1 or L103_RS07400 or WP_003644897.1 or WP_016511884.1 or L103_RS13320 or WP_015380213.1 or L103_RS13315 or C7M33_RS05640 [WP_013356042.1] or WP_016511063.1 or C7M33_RS02765 [WP_013355848.1] or L103_RS01205 or L103_RS01220 or WP_016511801.1 or C7M33_RS05640 [WP_013356042.1] or L103_RS13315 or WP_015380213.1 or L103_RS13320 or WP_016511884.1 or L103_RS01220 or WP_016511801.1 or L103_RS01205 or C7M33_RS02765 [WP_013355848.1] or WP_016511063.1 or L103_RS15435 or L103_RS14220 or L103_RS01225 or WP_003644897.1 or L103_RS07400 or WP_003642890.1. MetaNetX MNXR54928.
- Arbutin 6-phosphate + Water -> D-Glucose 6-phosphate + Hydroquinone in the cytoplasm. Arbutin 6-phosphate glucohydrolase (EC 3.2.1.86), encoded by L103_RS01225 or L103_RS14220 or L103_RS15435 or WP_003642890.1 or L103_RS07400 or WP_003644897.1 or L103_RS13320 or WP_016511884.1 or C7M33_RS05640 [WP_013356042.1] or WP_015380213.1 or L103_RS13315 or C7M33_RS02765 [WP_013355848.1] or WP_016511063.1 or L103_RS01220 or WP_016511801.1 or L103_RS01205. MetaNetX MNXR80352.
- Arbutin 6-phosphate + Water -> beta-D-glucose 6-phosphate + Hydroquinone in the cytoplasm. Arbutin 6-phosphate glucohydrolase (EC 3.2.1.86), encoded by WP_003644897.1 or L103_RS07400 or WP_003642890.1 or L103_RS15435 or L103_RS14220 or L103_RS01225 or WP_016511801.1 or L103_RS01220 or L103_RS01205 or C7M33_RS02765 [WP_013355848.1] or WP_016511063.1 or C7M33_RS05640 [WP_013356042.1] or L103_RS13315 or WP_015380213.1 or L103_RS13320 or WP_016511884.1 or C7M33_RS05640 [WP_013356042.1] or L103_RS13315 or WP_015380213.1 or L103_RS13320 or WP_016511884.1 or WP_016511801.1 or L103_RS01220 or L103_RS01205 or C7M33_RS02765 [WP_013355848.1] or WP_016511063.1 or L103_RS14220 or L103_RS15435 or L103_RS01225 or L103_RS07400 or WP_003644897.1 or WP_003642890.1. MetaNetX MNXR79708.
- alpha-D-Hexose 1-phosphate <-> alpha-D-Hexose 6-phosphate in the cytoplasm. alpha-D-Hexose 1-phosphate 1,6-phosphomutase, encoded by WP_003641651.1 or L103_RS01755 or pgmB [WP_003646163.1] or L103_RS05210.
- Ethanol + Nicotinamide adenine dinucleotide <-> Acetaldehyde + proton + Nicotinamide adenine dinucleotide - reduced in the cytoplasm. alcohol dehydrogenase (ethanol) (EC 1.1.1.1, 1.1.1.71), encoded by C7M33_RS01395 [WP_003641457.1] or L103_RS07210 or WP_003645142.1 or C7M33_RS09815 [WP_003641111.1] or L103_RS13905 or WP_033099008.1 or L103_RS10950 or L103_RS08545 or L103_RS01535 or C7M33_RS01395 [WP_003641457.1] or L103_RS13905 or L103_RS07210 or C7M33_RS09815 [WP_003641111.1] or WP_003645142.1 or L103_RS08545 or L103_RS10950 or WP_033099008.1 or L103_RS01535. Rhea 25293; KEGG R00754; MetaNetX MNXR95725.
- Acetaldehyde + Water + Nicotinamide adenine dinucleotide -> Acetate + 2 proton + Nicotinamide adenine dinucleotide - reduced in the cytoplasm. Aldehyde Dehydrogenase (Acetaldehyde, NAD) (EC 1.2.1.3, 1.2.1.5), encoded by L103_RS01825 or WP_015379608.1. Rhea 25297; KEGG R00710; MetaNetX MNXR95749.
- Acetate + ATP + Coenzyme A -> Acetyl-CoA + AMP + Diphosphate in the cytoplasm. Acetyl Coenzyme A Synthetase (EC 6.2.1.1), no gene assigned. Rhea 23179; KEGG R00235; MetaNetX MNXR95413.
- S-Acetyldihydrolipoamide + Coenzyme A <-> Acetyl-CoA + dihydrolipoamide in the cytoplasm. pyruvate dehydrogenase (dihydrolipoamide) reversible (EC 2.3.1.12), encoded by L103_RS06985. MetaNetX MNXR55828.
- dihydrolipoamide + Nicotinamide adenine dinucleotide -> proton + lipoamide + Nicotinamide adenine dinucleotide - reduced in the cytoplasm. pyruvate dehydrogenase (dihydrolipoamide dehydrogenase) (EC 1.8.1.4), encoded by L103_RS06990. MetaNetX MNXR55548.
- D-Glyceraldehyde + Water + Nicotinamide adenine dinucleotide -> D-glycerate + 2 proton + Nicotinamide adenine dinucleotide - reduced in the cytoplasm. aldehyde dehydrogenase D glyceraldehyde NAD, encoded by L103_RS01825 or WP_015379608.1.
- 6-Phospho-beta-D-glucosyl-(1,4)-D-glucose + Water -> D-Glucose 6-phosphate + D-glucose in the cytoplasm. 6-phospho-beta-glucosidase (EC 3.2.1.86), encoded by C7M33_RS02765 [WP_013355848.1] or WP_016511063.1 or L103_RS01220 or WP_016511801.1 or L103_RS01205 or L103_RS13320 or WP_016511884.1 or C7M33_RS05640 [WP_013356042.1] or WP_015380213.1 or L103_RS13315 or WP_003642890.1 or L103_RS07400 or WP_003644897.1 or L103_RS01225 or L103_RS14220 or L103_RS15435 or WP_016511884.1 or L103_RS13320 or WP_015380213.1 or L103_RS13315 or C7M33_RS05640 [WP_013356042.1] or WP_016511063.1 or C7M33_RS02765 [WP_013355848.1] or L103_RS01205 or WP_016511801.1 or L103_RS01220 or L103_RS01225 or L103_RS14220 or L103_RS15435 or WP_003642890.1 or L103_RS07400 or WP_003644897.1. MetaNetX MNXR93692.
- beta D-glucose <-> D-glucose in the cytoplasm. aldose 1-epimerase (glucose), reversible (EC 5.1.3.3), encoded by L103_RS02500 or WP_003645030.1 or L103_RS01090 or L103_RS09865. MetaNetX MNXR93728.
- ATP + D-glucose -> ADP + D-Glucose 6-phosphate + proton in the cytoplasm. Hexokinase (D-Glucose:ATP) (EC 2.7.1.1, 2.7.1.2), encoded by C7M33_RS12960 [WP_003644304.1] or L103_RS05455. Rhea 17828; KEGG R00299; MetaNetX MNXR100612.
- D-Glycerate 2-phosphate <-> Water + Phosphoenolpyruvate in the cytoplasm. Enolase (EC 4.2.1.11), encoded by 1328309.5.2479_3.peg or 1328309.5.484_3.peg. Rhea 10167; KEGG R00658; MetaNetX MNXR97932.
- ADP + proton + Phosphoenolpyruvate -> ATP + Pyruvate in the cytoplasm. Pyruvate Kinase (EC 2.7.1.40), encoded by 1328309.5.1574_36.peg. Rhea 18160; KEGG R00200; MetaNetX MNXR103371.
- L-lactate + Nicotinamide adenine dinucleotide <-> proton + Nicotinamide adenine dinucleotide - reduced + Pyruvate in the cytoplasm. L-Lactate Dehydrogenase (EC 1.1.1.27), encoded by WP_003642078.1 or WP_003644197.1 or L103_RS09500 or L103_RS04060 or L103_RS07300 or WP_016511450.1 or L103_RS06995 or WP_003644108.1 or C7M33_RS01405 [WP_003641455.1] or L103_RS11385 or L103_RS09660 or L103_RS09660 or C7M33_RS01405 [WP_003641455.1] or WP_003644108.1 or L103_RS11385 or WP_016511450.1 or L103_RS06995 or WP_003642078.1 or L103_RS09500 or WP_003644197.1 or L103_RS07300 or L103_RS04060. Rhea 23447; KEGG R00703; MetaNetX MNXR101040.
- ATP + Water + Pyruvate -> AMP + 2 proton + Phosphoenolpyruvate + hydrogenphosphate in the cytoplasm. phosphoenolpyruvate synthase (EC 2.7.9.2), encoded by L103_RS12085 or WP_003646028.1. MetaNetX MNXR4414.
- ATP + D-Fructose 1-phosphate -> ADP + D-Fructose 1,6-bisphosphate + proton in the cytoplasm. fructose-1-phosphate kinase (EC 2.7.1.56), encoded by ((L103_RS00435 or WP_015380517.1) and unknown gene) or C7M33_RS05485 [WP_003643061.1] or L103_RS01065. MetaNetX MNXR2301.
- ATP + D-Glucose 1-phosphate + proton -> ADP alpha-D-glucoside(2-) + Diphosphate in the cytoplasm. glucose-1-phosphate adenylyltransferase (EC 2.7.7.27), encoded by (L103_RS01725 or WP_016511085.1 or glgD [WP_003641646.1]) and L103_RS01730. MetaNetX MNXR33815.
- ATP + beta D-glucose -> ADP + beta-D-glucose 6-phosphate + proton in the cytoplasm. ATPD-glucose 6-phosphotransferase (EC 2.7.1.1), encoded by C7M33_RS12960 [WP_003644304.1] or L103_RS05455. MetaNetX MNXR5673.
- ATP + D-Tagatose 6-phosphate -> ADP + proton + D-Tagatose 1,6-biphosphate in the cytoplasm. Phosphofructokinase (EC 2.7.1.11), encoded by ((WP_015380517.1 or L103_RS00435) and unknown gene) or L103_RS07695 or L103_RS08105 or L103_RS15010 or WP_016511746.1 or C7M33_RS05485 [WP_003643061.1] or L103_RS01065. MetaNetX MNXR4173.
- D-Glycerate 2-phosphate <-> 3-Phospho-D-glycerate in the cytoplasm. Phosphoglycerate Mutase (EC 5.4.2.1, 5.4.2.11, 5.4.2.12), encoded by 1328309.5.1191_33.peg or 1328309.5.1192_33.peg or 1328309.5.2459_33.peg or 1328309.5.2934_33.peg. Rhea 15904; KEGG R01518; MetaNetX MNXR102547.